One subsystem of EMBL GEMs Neisseria mucosa C102, a genome-scale metabolic model of Neisseria mucosa C102: 3 reactions and 3 genes.
The model file names no subsystems; reactions are grouped by the subsystem or pathway that their identifiers have in BiGG, VMH, KEGG or MetaCyc, so a group may be only a fragment of its pathway.

1. Glutamine synthetase, EC 6.3.1.2
   ATP + L-Glutamate + Ammonium -> ADP + L-Glutamine + H+ + Phosphate  (cytosol)
   Genes: WP_003748442.1

2. Glutamate dehydrogenase  NAD, EC 1.4.1.4
   L-Glutamate + H2O + NAD+ -> 2-Oxoglutarate + H+ + NADH + Ammonium  (cytosol)
   Genes: WP_003745834.1 or WP_003745850.1

3. Glutamate dehydrogenase (NADP), EC 1.4.1.4
   L-Glutamate + H2O + NADP+ <-> 2-Oxoglutarate + H+ + NADPH + Ammonium  (cytosol)
   Genes: WP_003745850.1

Genes: WP_003748442.1, WP_003745834.1, WP_003745850.1

Subsystem: Glutamate metabolism